MAG001 (azddzasw/eletromics_project_data): biotin biosynthesis I
Organism: an organism or community that the file does not name
7 reactions and 5 genes.
The model file names no subsystems; reactions are grouped by the subsystem or pathway that their identifiers have in BiGG, VMH, KEGG or MetaCyc, so a group may be only a fragment of its pathway.

1. 3-oxo-glutaryl-[acp] methyl ester synthase
   Malonyl-acyl-carrierprotein- + Malonyl-acp-methyl-ester <=> CO2 + ACP + 3-Ketoglutaryl-ACP-methyl-ester  (cytosol)
   Genes: MAG001_1_451

2. 3-oxo-glutaryl-[acp] methyl ester reductase, EC 1.1.1.100
   NADPH + H+ + 3-Ketoglutaryl-ACP-methyl-ester <=> NADP + 3-Hydroxyglutaryl-ACP-methyl-ester  (cytosol)
   Genes: MAG001_1_454

3. RXN-11477, EC 4.2.1.59
   3-Hydroxyglutaryl-ACP-methyl-ester => H2O + Enoylglutaryl-ACP-methyl-esters  (cytosol)
   Genes: MAG001_2_343

4. 3-oxo-pimeloyl-[acp] methyl ester reductase, EC 1.1.1.100
   NADPH + H+ + 3-Ketopimeloyl-ACP-methyl-esters <=> NADP + 3-hydroxypimeloyl-ACP-methyl-esters  (cytosol)
   Genes: MAG001_1_454

5. RXN-11481, EC 4.2.1.59
   3-hydroxypimeloyl-ACP-methyl-esters => H2O + Enoylpimeloyl-ACP-methyl-esters  (cytosol)
   Genes: MAG001_2_343

6. RXN-11482, EC 1.3.1.10
   NADPH + H+ + Enoylpimeloyl-ACP-methyl-esters <=> NADP + O-[S-(6-methoxycarbonylhexanoyl)pantetheine-4'-phosphoryl]-L-serine(1-) residue  (cytosol)
   Genes: MAG001_1_456

7. biotin synthase, EC 2.8.1.6
   2 S-Adenosyl-L-methionine + L-Cysteine + Dethiobiotin => L-Alanine + 2 L-Methionine + BIOT + 2 5'-Deoxyadenosine  (cytosol)
   Genes: MAG001_8_88